One subsystem of Limosilactobacillus_ingluviei_MAG_02__testmultiplegenomes.RAST.fbamodel (TheMEMOLab/SalmonMicrobialGenomeAtlas_SMGA), a genome-scale metabolic model of Limosilactobacillus ingluviei: 7 reactions and 4 genes.
The model file names no subsystems; reactions are grouped by the subsystem or pathway that their identifiers have in BiGG, VMH, KEGG or MetaCyc, so a group may be only a fragment of its pathway.

reaction | equation | compartment | EC | gene rule | PMID
UDP N acetylmuramoyl L alanyl D glutamate L lysine gamma ligase ADP forming | ATP + L-Lysine + UDP-N-acetylmuramoyl-L-alanyl-D-glutamate -> ADP + Phosphate + H+ + UDP-N-acetylmuramoyl-L-alanyl-D-glutamyl-L-lysine | cytosol_0 | 6.3.2.7 | Limosilactobacillus_ingluviei_MAG_02__testmultiplegenomes.RAST.CDS.625 | -
UDP-N-acetylmuramoyl-L-alanyl-D-glutamyl-L-lysine:alanyl-D-alanine | ATP + Ala-Ala + UDP-N-acetylmuramoyl-L-alanyl-gamma-D-glutamyl-L-lysine -> ADP + Phosphate + H+ + UDPMurAc(oyl-L-Ala-D-gamma-Glu-L-Lys-D-Ala-D-Ala) | cytosol_0 | 6.3.2.10 | Limosilactobacillus_ingluviei_MAG_02__testmultiplegenomes.RAST.CDS.603 | -
UDPMurAcoyl L Ala D gamma Glu L Lys D Ala D Ala undecaprenyl phosphate phospho N acetylmuramoyl pentapeptide transferase | Undecaprenylphosphate + UDPMurAc(oyl-L-Ala-D-gamma-Glu-L-Lys-D-Ala-D-Ala) <-> UMP + MurAc(oyl-L-Ala-D-gamma-Glu-L-Lys-D-Ala-D-Ala)-diphospho- undecaprenol | cytosol_0 | 2.7.8.13 | Limosilactobacillus_ingluviei_MAG_02__testmultiplegenomes.RAST.CDS.905 | -
UDP N acetylmuramoyl L alanyl gamma D glutamyl meso 2 6 diaminopimeloyl D alanyl D alanine undecaprenyl phosphate phospho N acetylmuramoyl pentapeptide transferase | Undecaprenylphosphate + UDP-N-acetylmuramoyl-L-alanyl-D-glutamyl-6-carboxy-L-lysyl-D-alanyl- D-alanine <-> UMP + Undecaprenyl-diphospho-N-acetylmuramoyl-L-alanyl-D-glutamyl-meso-2-6-diaminopimeloyl-D-alanyl-D-alanine | cytosol_0 | 2.7.8.13 | Limosilactobacillus_ingluviei_MAG_02__testmultiplegenomes.RAST.CDS.905 | -
UDP N acetyl D glucosamine undecaprenyl diphospho N acetylmuramoyl L alanyl gamma D glutamyl meso 2 6 diaminopimeloyl D alanyl D alanine 4 beta N acetylglucosaminlytransferase | UDP-N-acetylglucosamine + Undecaprenyl-diphospho-N-acetylmuramoyl-L-alanyl-D-glutamyl-meso-2-6-diaminopimeloyl-D-alanyl-D-alanine <-> UDP + Undecaprenyl-diphospho-N-acetylmuramoyl--N-acetylglucosamine-L-ala-D-glu-meso-2-6-diaminopimeloyl-D-ala-D-ala | cytosol_0 | 2.4.1.227 | Limosilactobacillus_ingluviei_MAG_02__testmultiplegenomes.RAST.CDS.903 | -
UDP N acetyl D glucosamine N acetyl alpha D muramyloyl L Ala gamma D Glu L Lys D Ala D Ala diphosphoundecaprenol 4 beta N acetylglucosaminlytransferase | UDP-N-acetylglucosamine + MurAc(oyl-L-Ala-D-gamma-Glu-L-Lys-D-Ala-D-Ala)-diphospho- undecaprenol <-> UDP + Undecaprenyl-diphospho-N-acetylmuramoyl-(N-acetylglucosamine)-L-alanyl-gamma-D-glutamyl-L-lysyl-D-alanyl-D-alanine | cytosol_0 | 2.4.1.227 | Limosilactobacillus_ingluviei_MAG_02__testmultiplegenomes.RAST.CDS.903 | -
Undecaprenyl-diphosphate phosphohydrolase | H2O + Bactoprenyl diphosphate -> 2 H+ + Undecaprenylphosphate + Phosphate | cytosol_0 | 3.6.1.27 | unknown gene | -

Genes: Limosilactobacillus_ingluviei_MAG_02__testmultiplegenomes.RAST.CDS.903, Limosilactobacillus_ingluviei_MAG_02__testmultiplegenomes.RAST.CDS.905, Limosilactobacillus_ingluviei_MAG_02__testmultiplegenomes.RAST.CDS.625, Limosilactobacillus_ingluviei_MAG_02__testmultiplegenomes.RAST.CDS.603

Subsystem: Peptidoglycan biosynthesis